One subsystem of AGORA2 Salmonella enterica subsp enterica serovar Hadar str RI 05P066, a genome-scale metabolic model of Salmonella enterica subsp enterica serovar Hadar str RI 05P066, version 2.01: 23 reactions and 22 genes.

reaction | equation | compartment | EC | gene rule | PMID
S-Adenosyl-L-methionine:zymosterol C-methyltransferase | S-Adenosyl-L-methionine + zymosterol <=> S-Adenosyl-L-homocysteine + Fecosterol + proton | cytosol | - | WP_000816246.1 or SEH_RS17025 | -
S-Adenosyl-L-methionine: Cycloartenol Methyltransferase | S-Adenosyl-L-methionine + Cycloartenol <=> 24-Methylenecycloartanol + S-Adenosyl-L-homocysteine + proton | cytosol | - | WP_000816246.1 or SEH_RS17025 | -
S-Adenosyl-L-methionine:cytochrome-c-L-lysine N6-methyltransferase | Protein N6,N6-dimethyl-L-lysine + S-Adenosyl-L-methionine <=> Protein N6,N6,N6-trimethyl-L-lysine + S-Adenosyl-L-homocysteine | cytosol | - | SEH_RS16530 | -
S-Adenosyl-L-methionine:calmodulin-L-lysine N6-methyltransferase | S-Adenosyl-L-methionine + Calmodulin L-lysine <=> S-Adenosyl-L-homocysteine + Calmodulin N6-methyl-L-lysine + proton | cytosol | - | SEH_RS16530 | -
S-adenosyl-L-methionine:16-methoxy-2,3-dihydro-3-hydroxytabersonine N-methyltransferase | 16-Methoxy-2,3-dihydro-3-hydroxytabersonine + S-Adenosyl-L-methionine <=> S-Adenosyl-L-homocysteine + Deacetoxyvindoline + proton | cytosol | - | SEH_RS25540 or WP_000805493.1 | -
S-Adenosyl-L-methionine:5,7,4-trihydroxyflavone 4-O-methyltransferase | S-Adenosyl-L-methionine + Apigenin <=> Acacetin + S-Adenosyl-L-homocysteine + proton | cytosol | - | SEH_RS24655 or WP_000098879.1 | -
hydroxycinnamoyl-CoA:anthocyanidin 3,5-diglucoside 5-O-glucoside-6-O-hydroxycinnamoyltransferase | Caffeoyl-CoA + Pelargonidin 3,5-di-beta-D-glucoside <=> Coenzyme A + proton + Pelargonidin 3-glucoside 5-caffeoylglucoside | cytosol | - | SEH_RS22760 | -
hydroxycinnamoyl-CoA:anthocyanidin 3,5-diglucoside 5-O-glucoside-6-O-hydroxycinnamoyltransferase | Caffeoyl-CoA + Delphinidin 3,5-diglucoside <=> Coenzyme A + Delphinidin 3-glucoside 5-caffoyl-glucoside + proton | cytosol | - | SEH_RS22760 | -
hydroxycinnamoyl-CoA:anthocyanidin 3,5-diglucoside 5-O-glucoside-6-O-hydroxycinnamoyltransferase | 4-coumaroyl-CoA(4-) + Pelargonidin 3,5-di-beta-D-glucoside <=> Pelargonidin 3-O-beta-D-glucoside 5-O-(6-coumaroyl-beta-D-glucoside) + Coenzyme A | cytosol | - | SEH_RS22760 | -
hydroxycinnamoyl-CoA:anthocyanidin 3,5-diglucoside 5-O-glucoside-6-O-hydroxycinnamoyltransferase | 4-coumaroyl-CoA(4-) + Delphinidin 3,5-diglucoside <=> Delphinidin 3-O-beta-D-glucoside 5-O-(6-coumaroyl-beta-D-glucoside) + Coenzyme A | cytosol | - | SEH_RS22760 | -
hydroxycinnamoyl-CoA:anthocyanidin 3,5-diglucoside 5-O-glucoside-6-O-hydroxycinnamoyltransferase | Caffeoyl-CoA + Cyanin <=> Cyanidin 3-glucoside 5-caffeoylglucoside + Coenzyme A + proton | cytosol | - | SEH_RS22760 | -
hydroxycinnamoyl-CoA:anthocyanidin 3,5-diglucoside 5-O-glucoside-6-O-hydroxycinnamoyltransferase | 4-coumaroyl-CoA(4-) + Cyanin <=> Cyanidin 3-O-beta-D-glucoside 5-O-(6-coumaroyl-beta-D-glucoside) + Coenzyme A | cytosol | - | SEH_RS22760 | -
Kievitone-hydrate hydro-lyase | Kievitone hydrate <=> Water + Kievitone | cytosol | - | SEH_RS09925 | -
4-Methylumbelliferyl-acetate acylhydrolase | 4-Methylumbelliferyl acetate + Water <=> Acetate + proton + Hymecromone | cytosol | - | SEH_RS13880 or WP_000801779.1 | -
Malonyl-CoA:anthranilate N-malonyltransferase | anthranilate + Malonyl-CoA <=> Coenzyme A + N-Malonylanthranilate | cytosol | - | SEH_RS25385 or WP_001186673.1 | -
(R)-mandelate:NAD+ 2-oxidoreductase | Nicotinamide adenine dinucleotide + (R)-Mandelate <=> Benzoylformate + proton + Nicotinamide adenine dinucleotide - reduced | cytosol | - | WP_000799940.1 or WP_001289141.1 or SEH_RS12535 | -
RCH2NH2:oxygen oxidoreductase(deaminating)(flavin-containing) | Water + proton + O2 + RCH2NH2 => Aldehyde + Hydrogen peroxide + Ammonium | cytosol | - | WP_001094307.1 | -
quercetin:oxygen 2,3-oxidoreductase (decyclizing) | O2 + Quercetin <=> 2-Protocatechoylphloroglucinolcarboxylate + carbon monoxide | cytosol | - | WP_000809969.1 or WP_000639789.1 | -
(R)-(+)-Citronellal:NAD+ Oxidoreductase | Water + Nicotinamide adenine dinucleotide + (R)-(+)-Citronellal <=> Citronellate + 2 proton + Nicotinamide adenine dinucleotide - reduced | cytosol | - | WP_001289141.1 or WP_000799940.1 or SEH_RS12535 | -
(S)-(-)-Citronellal:NAD+ Oxidoreductase | Water + Nicotinamide adenine dinucleotide + (S)-3,7-Dimethyloct-6-enal <=> Citronellate + 2 proton + Nicotinamide adenine dinucleotide - reduced | cytosol | - | SEH_RS12535 or WP_001289141.1 or WP_000799940.1 | -
UDPglucose:trans-cinnamate beta-D-glucosyltransferase | trans-Cinnamate + UDPglucose <=> trans-Cinnamoyl beta-D-glucoside + UDP | cytosol | - | WP_000183616.1 | -
violaxanthin-neoxanthin isomerase (epoxide-opening) | Violaxanthin <=> Neoxanthin | cytosol | - | SEH_RS24640 or SEH_RS19050 | -
violaxanthin-neoxanthin isomerase (epoxide-opening) | 9-cis-Neoxanthin <=> 9-cis-Violaxanthin | cytosol | - | SEH_RS19050 or SEH_RS24640 | -

Subsystem: Flavonoid, isoflavonoid, and polyphenol metabolism